# Carbon metabolism - Vreelandella olivaria
KEGG pathway hol01200
Organism: Vreelandella olivaria (Prokaryotes > Bacteria > other Gammaproteobacteria > Vreelandella)
Derived from the reference map by orthology, which does not show that the pathway is active here.
Class: Pathway map

Carbon metabolism is the most basic aspect of life. This map presents an overall view of central carbon metabolism, where the number of carbons is shown for each compound denoted by a circle, excluding a cofactor (CoA, CoM, THF, or THMPT) that is replaced by an asterisk. The map contains carbon utilization pathways of glycolysis (map00010), pentose phosphate pathway (map00030), and citrate cycle (map00020), and six known carbon fixation pathways (map00710 and map00720) as well as some pathways of methane metabolism (map00680). The six carbon fixation pathways are: (1) reductive pentose phosphate cycle (Calvin cycle) in plants and cyanobacteria that perform oxygenic photosynthesis, (2) reductive citrate cycle in photosynthetic green sulfur bacteria and some chemolithoautotrophs, (3) 3-hydroxypropionate bi-cycle in photosynthetic green nonsulfur bacteria, two variants of 4-hydroxybutyrate pathways in Crenarchaeota called (4) hydroxypropionate-hydroxybutyrate cycle and (5) dicarboxylate-hydroxybutyrate cycle, and (6) reductive acetyl-CoA pathway in methanogenic bacteria.

## Citrate cycle (TCA cycle, Krebs cycle) (module M00009, complete in this genome)
Step 1: Acetyl-CoA + Oxaloacetate <=> Citrate. Citrate + CoA <=> Acetyl-CoA + H2O + Oxaloacetate (R00351, EC 2.3.3.1, 2.3.3.5). Catalysed by citrate synthase: gltA (HORIV_18680); 2-methylcitrate synthase: prpC (HORIV_44170).
Step 2: Citrate => Isocitrate. Citrate <=> cis-Aconitate + H2O (R01325, EC 4.2.1.3). Catalysed by aconitate hydratase 2 / 2-methylisocitrate dehydratase: acnB (HORIV_32630); aconitate hydratase A / 2-methylisocitrate dehydratase: HORIV_57660, HORIV_57670. Then: Isocitrate <=> cis-Aconitate + H2O (R01900, EC 4.2.1.3). Catalysed by aconitate hydratase 2 / 2-methylisocitrate dehydratase: acnB; aconitate hydratase A / 2-methylisocitrate dehydratase: HORIV_57660, HORIV_57670. Alternatively: Citrate <=> Isocitrate (R01324, EC 4.2.1.3). Catalysed by aconitate hydratase 2 / 2-methylisocitrate dehydratase: acnB; aconitate hydratase A / 2-methylisocitrate dehydratase: HORIV_57660, HORIV_57670.
Step 3: Isocitrate => 2-Oxoglutarate. Isocitrate + NADP+ <=> Oxalosuccinate + NADPH + H+ (R01899, EC 1.1.1.42). Catalysed by isocitrate dehydrogenase: HORIV_19600. Then: Oxalosuccinate <=> 2-Oxoglutarate + CO2 (R00268, EC 1.1.1.42). Catalysed by isocitrate dehydrogenase: HORIV_19600. Alternatively: Isocitrate + NADP+ <=> 2-Oxoglutarate + CO2 + NADPH + H+ (R00267, EC 1.1.1.42). Catalysed by isocitrate dehydrogenase: HORIV_19600. Alternatively: Isocitrate + NAD+ <=> 2-Oxoglutarate + CO2 + NADH + H+ (R00709, EC 1.1.1.41). Catalysed by isocitrate dehydrogenase (NAD+): HORIV_52240.
Step 4: 2-Oxoglutarate + Enzyme N6-(lipoyl)lysine => [Dihydrolipoyllysine-residue succinyltransferase] S-succinyldihydrolipoyllysine. 2-Oxoglutarate + Thiamin diphosphate <=> 3-Carboxy-1-hydroxypropyl-ThPP + CO2 (R00621, EC 1.2.4.2). Catalysed by 2-oxoglutarate dehydrogenase E1 component: HORIV_18720. Then: 3-Carboxy-1-hydroxypropyl-ThPP + Enzyme N6-(lipoyl)lysine <=> [Dihydrolipoyllysine-residue succinyltransferase] S-succinyldihydrolipoyllysine + Thiamin diphosphate (R03316, EC 1.2.4.2). Catalysed by 2-oxoglutarate dehydrogenase E1 component: HORIV_18720. Alternatively: 2-Oxoglutarate + Enzyme N6-(lipoyl)lysine <=> [Dihydrolipoyllysine-residue succinyltransferase] S-succinyldihydrolipoyllysine + CO2 (R01700, EC 1.2.4.2). Catalysed by 2-oxoglutarate dehydrogenase E1 component: HORIV_18720.
Step 5: [Dihydrolipoyllysine-residue succinyltransferase] S-succinyldihydrolipoyllysine => Succinyl-CoA + Enzyme N6-(dihydrolipoyl)lysine. Succinyl-CoA + Enzyme N6-(dihydrolipoyl)lysine <=> CoA + [Dihydrolipoyllysine-residue succinyltransferase] S-succinyldihydrolipoyllysine (R02570, EC 2.3.1.61). Catalysed by 2-oxoglutarate dehydrogenase E2 component (dihydrolipoamide succinyltransferase): HORIV_18760.
Step 6: Enzyme N6-(dihydrolipoyl)lysine => Enzyme N6-(lipoyl)lysine. Enzyme N6-(dihydrolipoyl)lysine + NAD+ <=> Enzyme N6-(lipoyl)lysine + NADH + H+ (R07618, EC 1.8.1.4). Catalysed by dihydrolipoyl dehydrogenase: lpdG (HORIV_18770).
Step 7: Succinyl-CoA <=> Succinate. ATP + Succinate + CoA <=> ADP + Orthophosphate + Succinyl-CoA (R00405, EC 6.2.1.5). Catalysed by succinyl-CoA synthetase alpha subunit: sucD (HORIV_18790); succinyl-CoA synthetase beta subunit: sucC (HORIV_18780).
Step 8: Succinate <=> Fumarate. Quinone + Succinate <=> Hydroquinone + Fumarate (R02164, EC 1.3.5.1). Catalysed by succinate dehydrogenase flavoprotein subunit: sdhA (HORIV_18700); succinate dehydrogenase iron-sulfur subunit: sdhB (HORIV_18710); succinate dehydrogenase membrane anchor subunit: sdhD (HORIV_18690); succinate dehydrogenase flavoprotein subunit: frdA (HORIV_62650); succinate dehydrogenase iron-sulfur subunit: HORIV_62640; succinate dehydrogenase subunit C: frdC (HORIV_62630); succinate dehydrogenase subunit D: frdD (HORIV_62620).
Step 9: Fumarate <=> (S)-Malate. (S)-Malate <=> Fumarate + H2O (R01082, EC 4.2.1.2). Catalysed by fumarate hydratase, class I: HORIV_37000; fumarate hydratase, class II: fumC1 (HORIV_32160).
Step 10: (S)-Malate <=> Oxaloacetate. (S)-Malate + NAD+ <=> Oxaloacetate + NADH + H+ (R00342, EC 1.1.1.37). Catalysed by malate dehydrogenase: mdh (HORIV_22350).

## Glycolysis, core module involving three-carbon compounds (module M00002, complete in this genome)
Step 1: Glycerone phosphate <=> D-Glyceraldehyde 3-phosphate. D-Glyceraldehyde 3-phosphate <=> Glycerone phosphate (R01015, EC 5.3.1.1). Catalysed by triosephosphate isomerase (TIM): tpiA (HORIV_04710).
Step 2: D-Glyceraldehyde 3-phosphate <=> 3-Phospho-D-glyceroyl phosphate. D-Glyceraldehyde 3-phosphate + Orthophosphate + NAD+ <=> 3-Phospho-D-glyceroyl phosphate + NADH + H+ (R01061, EC 1.2.1.12). Catalysed by glyceraldehyde 3-phosphate dehydrogenase (phosphorylating): HORIV_38900, HORIV_41770.
Step 3: 3-Phospho-D-glyceroyl phosphate <=> 3-Phospho-D-glycerate. ATP + 3-Phospho-D-glycerate <=> ADP + 3-Phospho-D-glyceroyl phosphate (R01512, EC 2.7.2.3). Catalysed by phosphoglycerate kinase: HORIV_05320, HORIV_05330.
Step 4: 3-Phospho-D-glycerate <=> 2-Phospho-D-glycerate. 2-Phospho-D-glycerate <=> 3-Phospho-D-glycerate (R01518, EC 5.4.2.11). Catalysed by 2,3-bisphosphoglycerate-dependent phosphoglycerate mutase: HORIV_23020.
Step 5: 2-Phospho-D-glycerate <=> Phosphoenolpyruvate. 2-Phospho-D-glycerate <=> Phosphoenolpyruvate + H2O (R00658, EC 4.2.1.11). Catalysed by enolase 1/2/3: HORIV_10900.
Step 6: Phosphoenolpyruvate => Pyruvate. ATP + Pyruvate <=> ADP + Phosphoenolpyruvate (R00200, EC 2.7.1.40). Catalysed by pyruvate kinase: HORIV_53560.

## Methylcitrate cycle (module M00982, complete in this genome)
Step 1: Oxaloacetate + Propanoyl-CoA <=> 2-Methylcitrate. 2-Methylcitrate + CoA <=> Propanoyl-CoA + Oxaloacetate + H2O (R00931, EC 2.3.3.5). Catalysed by 2-methylcitrate synthase: prpC.
Step 2: 2-Methylcitrate => 2-Methyl-trans-aconitate. 2-Methylcitrate <=> 2-Methyl-trans-aconitate + H2O (R11263, EC 4.2.1.117). Catalysed by 2-methylcitrate dehydratase (2-methyl-trans-aconitate forming): HORIV_44120.
Step 3: 2-Methyl-trans-aconitate <=> (Z)-But-2-ene-1,2,3-tricarboxylate (R11264, EC 5.3.3.-). Catalysed by 2-methylaconitate isomerase: HORIV_44110.
Step 4: (Z)-But-2-ene-1,2,3-tricarboxylate <=> (2S,3R)-3-Hydroxybutane-1,2,3-tricarboxylate. (2S,3R)-3-Hydroxybutane-1,2,3-tricarboxylate <=> (Z)-But-2-ene-1,2,3-tricarboxylate + H2O (R04425, EC 4.2.1.99). Catalysed by aconitate hydratase 2 / 2-methylisocitrate dehydratase: acnB; aconitate hydratase A / 2-methylisocitrate dehydratase: HORIV_57660, HORIV_57670.
Step 5: (2S,3R)-3-Hydroxybutane-1,2,3-tricarboxylate <=> Succinate. (2S,3R)-3-Hydroxybutane-1,2,3-tricarboxylate <=> Pyruvate + Succinate (R00409, EC 4.1.3.30). Catalysed by isocitrate/methylisocitrate lyase: HORIV_19480; methylisocitrate lyase: prpB (HORIV_44180).
Step 6: Succinate <=> Fumarate. Reaction R02164 (sdhA, sdhB, sdhD, frdA, HORIV_62640, frdC, frdD), as in step 8 of module M00009.
Step 7: Fumarate <=> (S)-Malate. Reaction R01082 (HORIV_37000, fumC1), as in step 9 of module M00009.
Step 8: (S)-Malate <=> Oxaloacetate. Reaction R00342 (mdh), as in step 10 of module M00009.

## Glyoxylate cycle (module M00012, complete in this genome)
Step 1: Acetyl-CoA + Oxaloacetate <=> Citrate. Reaction R00351 (gltA, prpC), as in step 1 of module M00009.
Step 2: Citrate => cis-Aconitate. Reaction R01325 (acnB, HORIV_57660, HORIV_57670), as in step 2 of module M00009.
Step 3: cis-Aconitate => Isocitrate. Reaction R01900 (acnB, HORIV_57660, HORIV_57670), as in step 2 of module M00009.
Step 4: Isocitrate => Glyoxylate. Isocitrate <=> Succinate + Glyoxylate (R00479, EC 4.1.3.1). Catalysed by isocitrate/methylisocitrate lyase: HORIV_19480.
Step 5: Acetyl-CoA + Glyoxylate <=> (S)-Malate. (S)-Malate + CoA <=> Acetyl-CoA + H2O + Glyoxylate (R00472, EC 2.3.3.9). Catalysed by malate synthase: glcB (HORIV_69220).
Step 6: (S)-Malate <=> Oxaloacetate. Reaction R00342 (mdh), as in step 10 of module M00009.

## Glycine cleavage system (module M00621, complete in this genome)
Step 1: Glycine + Lipoylprotein <=> [Protein]-S8-aminomethyldihydrolipoyllysine + CO2 (R03425, EC 1.4.4.2). Catalysed by glycine cleavage system P protein (glycine dehydrogenase): HORIV_37460.
Step 2: [Protein]-S8-aminomethyldihydrolipoyllysine + Tetrahydrofolate <=> Dihydrolipoylprotein + 5,10-Methylenetetrahydrofolate + Ammonia (R04125, EC 2.1.2.10). Catalysed by glycine cleavage system T protein (aminomethyltransferase): HORIV_37390.
Step 3: Dihydrolipoylprotein => Lipoylprotein. Dihydrolipoylprotein + NAD+ <=> Lipoylprotein + NADH + H+ (R03815, EC 1.8.1.4). Catalysed by dihydrolipoyl dehydrogenase: lpdG.
Step 4: From the substrate of step 2: Glycine + Tetrahydrofolate => Ammonia + 5,10-Methylenetetrahydrofolate. Glycine + Tetrahydrofolate + NAD+ <=> 5,10-Methylenetetrahydrofolate + Ammonia + CO2 + NADH + H+ (R01221, EC 1.4.1.27). Catalysed by glycine cleavage system P protein (glycine dehydrogenase): HORIV_37460; dihydrolipoyl dehydrogenase: lpdG; glycine cleavage system T protein (aminomethyltransferase): HORIV_37390; glycine cleavage system H protein: gcvH (HORIV_37450).

## Phosphate acetyltransferase-acetate kinase pathway, acetyl-CoA => acetate (module M00579, complete in this genome)
Step 1: Acetyl-CoA <=> Acetyl phosphate. Acetyl-CoA + Orthophosphate <=> CoA + Acetyl phosphate (R00230, EC 2.3.1.8). Catalysed by phosphate acetyltransferase: HORIV_16610.
Step 2: Acetyl phosphate <=> Acetate. ATP + Acetate <=> ADP + Acetyl phosphate (R00315, EC 2.7.2.1). Catalysed by acetate kinase: HORIV_16640.

## Reductive pentose phosphate cycle (Calvin cycle) (module M00165, partly present)
Step 1: CO2 + D-Ribulose 1,5-bisphosphate => 3-Phospho-D-glycerate. Reaction R00024. No gene is listed for this step.
Step 2: 3-Phospho-D-glycerate <=> 3-Phospho-D-glyceroyl phosphate. Reaction R01512 (HORIV_05320, HORIV_05330), as in step 3 of module M00002.
Step 3: 3-Phospho-D-glyceroyl phosphate <=> D-Glyceraldehyde 3-phosphate. Reaction R01061 (HORIV_38900, HORIV_41770), as in step 2 of module M00002.
Step 4: D-Glyceraldehyde 3-phosphate <=> Glycerone phosphate. Reaction R01015 (tpiA), as in step 1 of module M00002.
Step 5: D-Glyceraldehyde 3-phosphate + Glycerone phosphate <=> D-Fructose 1,6-bisphosphate. D-Fructose 1,6-bisphosphate <=> Glycerone phosphate + D-Glyceraldehyde 3-phosphate (R01068, EC 4.1.2.13). Catalysed by fructose-bisphosphate aldolase, class II: HORIV_05300; fructose-bisphosphate aldolase, class I: fbaB (HORIV_61920).
Step 6: D-Fructose 1,6-bisphosphate => D-Fructose 6-phosphate. Reaction R00762. No gene is listed for this step.
Step 7: D-Fructose 6-phosphate + D-Glyceraldehyde 3-phosphate <=> D-Erythrose 4-phosphate + D-Xylulose 5-phosphate (R01067, EC 2.2.1.1). Catalysed by transketolase: HORIV_05370, HORIV_05380, HORIV_05390.
Step 8: D-Erythrose 4-phosphate + Glycerone phosphate => Sedoheptulose 1,7-bisphosphate. Sedoheptulose 1,7-bisphosphate <=> Glycerone phosphate + D-Erythrose 4-phosphate (R01829, EC 4.1.2.13). Catalysed by fructose-bisphosphate aldolase, class II: HORIV_05300; fructose-bisphosphate aldolase, class I: fbaB.
Step 9: From the product of step 7: D-Erythrose 4-phosphate + D-Fructose 6-phosphate <=> Sedoheptulose 7-phosphate + D-Glyceraldehyde 3-phosphate. Sedoheptulose 7-phosphate + D-Glyceraldehyde 3-phosphate <=> D-Erythrose 4-phosphate + D-Fructose 6-phosphate (R08575, EC 2.2.1.2). Catalysed by transaldolase: tal (HORIV_18400).
Step 10: From the product of step 8: Sedoheptulose 1,7-bisphosphate => Sedoheptulose 7-phosphate. Reaction R01845. No gene is listed for this step.
Step 11: Sedoheptulose 7-phosphate + D-Glyceraldehyde 3-phosphate <=> D-Ribose 5-phosphate + D-Xylulose 5-phosphate (R01641, EC 2.2.1.1). Catalysed by transketolase: HORIV_05370, HORIV_05380, HORIV_05390.
Step 12: D-Ribose 5-phosphate <=> D-Ribulose 5-phosphate. Reaction R01056. No gene is listed for this step.
Step 13: From the product of step 11: D-Xylulose 5-phosphate <=> D-Ribulose 5-phosphate. D-Ribulose 5-phosphate <=> D-Xylulose 5-phosphate (R01529, EC 5.1.3.1). Catalysed by ribulose-phosphate 3-epimerase: rpe (HORIV_44490).
Step 14: D-Ribulose 5-phosphate => D-Ribulose 1,5-bisphosphate. ATP + D-Ribulose 5-phosphate <=> ADP + D-Ribulose 1,5-bisphosphate (R01523, EC 2.7.1.19). Catalysed by phosphoribulokinase: prk (HORIV_45370).

## Glycolysis (Embden-Meyerhof pathway), glucose => pyruvate (module M00001, partly present)
Step 1: alpha-D-Glucose => alpha-D-Glucose 6-phosphate. Reaction R01786 or R02189 or R09085. No gene is listed for this step.
Step 2: alpha-D-Glucose 6-phosphate <=> D-Fructose 6-phosphate (R13199, EC 5.3.1.9). Catalysed by glucose-6-phosphate isomerase: HORIV_24420, HORIV_41930.
Step 3: D-Fructose 6-phosphate => D-Fructose 1,6-bisphosphate. ATP + D-Fructose 6-phosphate <=> ADP + D-Fructose 1,6-bisphosphate (R00756, EC 2.7.1.11). Catalysed by ATP-dependent phosphofructokinase / diphosphate-dependent phosphofructokinase: pfp (HORIV_30300).
Step 4: D-Fructose 1,6-bisphosphate <=> Glycerone phosphate + D-Glyceraldehyde 3-phosphate. Reaction R01068 (HORIV_05300, fbaB), as in step 5 of module M00165.
Step 5: Glycerone phosphate <=> D-Glyceraldehyde 3-phosphate. Reaction R01015 (tpiA), as in step 1 of module M00002.
Step 6: D-Glyceraldehyde 3-phosphate <=> 3-Phospho-D-glyceroyl phosphate. Reaction R01061 (HORIV_38900, HORIV_41770), as in step 2 of module M00002.
Step 7: 3-Phospho-D-glyceroyl phosphate <=> 3-Phospho-D-glycerate. Reaction R01512 (HORIV_05320, HORIV_05330), as in step 3 of module M00002.
Step 8: 3-Phospho-D-glycerate <=> 2-Phospho-D-glycerate. Reaction R01518 (HORIV_23020), as in step 4 of module M00002.
Step 9: 2-Phospho-D-glycerate <=> Phosphoenolpyruvate. Reaction R00658 (HORIV_10900), as in step 5 of module M00002.
Step 10: Phosphoenolpyruvate => Pyruvate. Reaction R00200 (HORIV_53560), as in step 6 of module M00002.

## Pentose phosphate pathway (Pentose phosphate cycle) (module M00004, partly present)
Step 1: beta-D-Glucose 6-phosphate => D-Glucono-1,5-lactone 6-phosphate. beta-D-Glucose 6-phosphate + NADP+ <=> D-Glucono-1,5-lactone 6-phosphate + NADPH + H+ (R02736, EC 1.1.1.363, 1.1.1.49). Catalysed by glucose-6-phosphate 1-dehydrogenase: zwf (HORIV_41280). Alternatively: beta-D-Glucose 6-phosphate + NAD+ <=> D-Glucono-1,5-lactone 6-phosphate + NADH + H+ (R10907, EC 1.1.1.363). Catalysed by glucose-6-phosphate 1-dehydrogenase: zwf.
Step 2: D-Glucono-1,5-lactone 6-phosphate => 6-Phospho-D-gluconate. D-Glucono-1,5-lactone 6-phosphate + H2O <=> 6-Phospho-D-gluconate (R02035, EC 3.1.1.31). Catalysed by 6-phosphogluconolactonase: HORIV_41260.
Step 3: 6-Phospho-D-gluconate => D-Ribulose 5-phosphate. Reaction R01528 or R10221. No gene is listed for this step.
Step 4: D-Ribulose 5-phosphate <=> D-Xylulose 5-phosphate. Reaction R01529 (rpe), as in step 13 of module M00165.
Step 5: From the product of step 3: D-Ribulose 5-phosphate <=> D-Ribose 5-phosphate. Reaction R01056. No gene is listed for this step.
Step 6: D-Ribose 5-phosphate + D-Xylulose 5-phosphate <=> Sedoheptulose 7-phosphate + D-Glyceraldehyde 3-phosphate. Reaction R01641 (HORIV_05370, HORIV_05380, HORIV_05390), as in step 11 of module M00165.
Step 7: Sedoheptulose 7-phosphate + D-Glyceraldehyde 3-phosphate <=> D-Erythrose 4-phosphate + D-Fructose 6-phosphate. Reaction R08575 (tal), as in step 9 of module M00165.
Step 8: D-Erythrose 4-phosphate + D-Xylulose 5-phosphate <=> D-Fructose 6-phosphate + D-Glyceraldehyde 3-phosphate. Reaction R01067 (HORIV_05370, HORIV_05380, HORIV_05390), as in step 7 of module M00165.
Step 9: D-Fructose 6-phosphate <=> alpha-D-Glucose 6-phosphate. Reaction R13199 (HORIV_24420, HORIV_41930), as in step 2 of module M00001.
Step 10: alpha-D-Glucose 6-phosphate <=> beta-D-Glucose 6-phosphate (R02739, EC 5.3.1.9). Catalysed by glucose-6-phosphate isomerase: HORIV_24420, HORIV_41930.

## Formaldehyde assimilation, serine pathway (module M00346, partly present)
Step 1: Glycine => L-Serine. 5,10-Methylenetetrahydrofolate + Glycine + H2O <=> Tetrahydrofolate + L-Serine (R00945, EC 2.1.2.1). Catalysed by glycine hydroxymethyltransferase: glyA2 (HORIV_20680).
Step 2: L-Serine => Hydroxypyruvate. Reaction R00588. No gene is listed for this step.
Step 3: Hydroxypyruvate => D-Glycerate. D-Glycerate + NAD+ <=> Hydroxypyruvate + NADH + H+ (R01388, EC 1.1.1.29). Catalysed by glycerate dehydrogenase: HORIV_36870.
Step 4: D-Glycerate => 2-Phospho-D-glycerate. Reaction R08572. No gene is listed for this step.
Step 5: 2-Phospho-D-glycerate <=> Phosphoenolpyruvate. Reaction R00658 (HORIV_10900), as in step 5 of module M00002.
Step 6: Phosphoenolpyruvate => Oxaloacetate. Orthophosphate + Oxaloacetate <=> H2O + Phosphoenolpyruvate + CO2 (R00345, EC 4.1.1.31). Catalysed by phosphoenolpyruvate carboxylase: HORIV_28110.
Step 7: Oxaloacetate <=> (S)-Malate. Reaction R00342 (mdh), as in step 10 of module M00009.
Step 8: (S)-Malate => L-Malyl-CoA. Reaction R01256. No gene is listed for this step.
Step 9: L-Malyl-CoA <=> Glyoxylate. Reaction R00473. No gene is listed for this step.
Step 10: Glyoxylate => Glycine. Reaction R00588. No gene is listed for this step.

## Serine biosynthesis, glycerate-3P => serine (module M00020, partly present)
Step 1: 3-Phospho-D-glycerate => 3-Phosphonooxypyruvate. 3-Phospho-D-glycerate + NAD+ <=> 3-Phosphonooxypyruvate + NADH + H+ (R01513, EC 1.1.1.95). Catalysed by D-3-phosphoglycerate dehydrogenase / 2-oxoglutarate reductase: HORIV_48380, serA (HORIV_68500).
Step 2: 3-Phosphonooxypyruvate => O-Phospho-L-serine. Reaction R04173. No gene is listed for this step.
Step 3: O-Phospho-L-serine => L-Serine. O-Phospho-L-serine + H2O <=> L-Serine + Orthophosphate (R00582, EC 3.1.3.3). Catalysed by phosphoserine phosphatase: HORIV_24540.

## Further reactions
  Acetyl-CoA => Malonyl-CoA. ATP + Acetyl-CoA + HCO3- <=> ADP + Orthophosphate + Malonyl-CoA (R00742, EC 6.4.1.2). Catalysed by acetyl-CoA carboxylase, biotin carboxylase subunit: HORIV_30190; acetyl-CoA carboxylase carboxyl transferase subunit alpha: HORIV_07460; acetyl-CoA carboxylase carboxyl transferase subunit beta: HORIV_31800; acetyl-CoA carboxylase biotin carboxyl carrier protein: HORIV_30210.
  3-Hydroxypropionyl-CoA => Propenoyl-CoA. 3-Hydroxypropionyl-CoA <=> Propenoyl-CoA + H2O (R03045, EC 4.2.1.17). Catalysed by 3-hydroxyacyl-CoA dehydrogenase / enoyl-CoA hydratase / 3-hydroxybutyryl-CoA epimerase / enoyl-CoA isomerase: HORIV_42720.
  Crotonoyl-CoA <=> (S)-3-Hydroxybutanoyl-CoA. (S)-3-Hydroxybutanoyl-CoA <=> Crotonoyl-CoA + H2O (R03026, EC 4.2.1.150, 4.2.1.17). Catalysed by short-chain-enoyl-CoA hydratase: crt (HORIV_17930), HORIV_54270; 3-hydroxyacyl-CoA dehydrogenase / enoyl-CoA hydratase / 3-hydroxybutyryl-CoA epimerase / enoyl-CoA isomerase: HORIV_42720.
  (S)-3-Hydroxybutanoyl-CoA <=> Acetoacetyl-CoA. (S)-3-Hydroxybutanoyl-CoA + NAD+ <=> Acetoacetyl-CoA + NADH + H+ (R01975, EC 1.1.1.35). Catalysed by 3-hydroxyacyl-CoA dehydrogenase / enoyl-CoA hydratase / 3-hydroxybutyryl-CoA epimerase / enoyl-CoA isomerase: HORIV_42720.
  Acetoacetyl-CoA <=> Acetyl-CoA. 2 Acetyl-CoA <=> CoA + Acetoacetyl-CoA (R00238, EC 2.3.1.9). Catalysed by acetyl-CoA C-acetyltransferase: atoB (HORIV_04850), HORIV_38600, thlA (HORIV_43220).
  Pyruvate => Phosphoenolpyruvate. ATP + Pyruvate + H2O <=> AMP + Phosphoenolpyruvate + Orthophosphate (R00199, EC 2.7.9.2). Catalysed by pyruvate, water dikinase: HORIV_32560.
  Acetoacetyl-CoA <=> (R)-3-Hydroxybutanoyl-CoA. (R)-3-Hydroxybutanoyl-CoA + NADP+ <=> Acetoacetyl-CoA + NADPH + H+ (R01977, EC 1.1.1.36). Catalysed by acetoacetyl-CoA reductase: HORIV_06030, HORIV_06040.
  Hydrogen peroxide => Oxygen. 2 Hydrogen peroxide <=> Oxygen + 2 H2O (R00009, EC 1.11.1.6). Catalysed by catalase: katA (HORIV_18590).
  (S)-Malate <=> Pyruvate. (S)-Malate + NAD+ <=> Pyruvate + CO2 + NADH + H+ (R00214, EC 1.1.1.38). Catalysed by malate dehydrogenase (oxaloacetate-decarboxylating): HORIV_57690.
  Acetate => Acetyl-CoA. ATP + Acetate + CoA <=> AMP + Diphosphate + Acetyl-CoA (R00235, EC 6.2.1.1). Catalysed by acetyl-CoA synthetase: HORIV_43200, acsA (HORIV_54920).
  10-Formyltetrahydrofolate => 5,10-Methenyltetrahydrofolate. 5,10-Methenyltetrahydrofolate + H2O <=> 10-Formyltetrahydrofolate + H+ (R01655, EC 3.5.4.9). Catalysed by methylenetetrahydrofolate dehydrogenase (NADP+) / methenyltetrahydrofolate cyclohydrolase: folD (HORIV_37180).
  5,10-Methenyltetrahydrofolate => 5,10-Methylenetetrahydrofolate. 5,10-Methylenetetrahydrofolate + NADP+ <=> 5,10-Methenyltetrahydrofolate + NADPH (R01220, EC 1.5.1.5). Catalysed by methylenetetrahydrofolate dehydrogenase (NADP+) / methenyltetrahydrofolate cyclohydrolase: folD.
  5,10-Methylenetetrahydrofolate => 5-Methyltetrahydrofolate. 5-Methyltetrahydrofolate + NAD+ <=> 5,10-Methylenetetrahydrofolate + NADH + H+ (R07168, EC 1.5.1.54). Catalysed by methylenetetrahydrofolate reductase (NADH): metF (HORIV_05520).
  3-Oxopropanoate => Acetyl-CoA. 3-Oxopropanoate + CoA + NAD+ <=> Acetyl-CoA + CO2 + NADH + H+ (R00705, EC 1.2.1.18, 1.2.1.27). Catalysed by malonate-semialdehyde dehydrogenase (acetylating) / methylmalonate-semialdehyde dehydrogenase: mmsA (HORIV_50110), HORIV_62390.
  3-Oxopropanoate => Acetyl-CoA. 3-Oxopropanoate + CoA + NADP+ <=> Acetyl-CoA + CO2 + NADPH + H+ (R00706, EC 1.2.1.18). Catalysed by malonate-semialdehyde dehydrogenase (acetylating) / methylmalonate-semialdehyde dehydrogenase: mmsA, HORIV_62390.
  2-Dehydro-3-deoxy-6-phospho-D-gluconate <=> D-Glyceraldehyde 3-phosphate + Pyruvate (R05605, EC 4.1.2.14). Catalysed by 2-dehydro-3-deoxyphosphogluconate aldolase / (4S)-4-hydroxy-2-oxoglutarate aldolase: eda (HORIV_41250).
  Oxaloacetate => Phosphoenolpyruvate. ATP + Oxaloacetate <=> ADP + Phosphoenolpyruvate + CO2 (R00341, EC 4.1.1.49). Catalysed by phosphoenolpyruvate carboxykinase (ATP): HORIV_21930.
  (S)-Malate <=> Pyruvate + CO2. (S)-Malate + NADP+ <=> Pyruvate + CO2 + NADPH + H+ (R00216, EC 1.1.1.40). Catalysed by malate dehydrogenase (oxaloacetate-decarboxylating)(NADP+): HORIV_55460.
  L-Serine => O-Acetyl-L-serine. L-Serine + Acetyl-CoA <=> O-Acetyl-L-serine + CoA (R00586, EC 2.3.1.30). Catalysed by serine O-acetyltransferase: cysE (HORIV_09500).
  D-Ribose 5-phosphate <=> 5-Phospho-alpha-D-ribose 1-diphosphate. ATP + D-Ribose 5-phosphate <=> AMP + 5-Phospho-alpha-D-ribose 1-diphosphate (R01049, EC 2.7.6.1). Catalysed by ribose-phosphate pyrophosphokinase: prs (HORIV_48000).
  Pyruvate => Acetyl-CoA. Pyruvate + CoA + NAD+ <=> Acetyl-CoA + CO2 + NADH + H+ (R00209, EC 1.2.1.104). Catalysed by pyruvate dehydrogenase E1 component: HORIV_55060, HORIV_55070; dihydrolipoyl dehydrogenase: lpdG; pyruvate dehydrogenase E2 component (dihydrolipoyllysine-residue acetyltransferase): HORIV_55030.
  Crotonoyl-CoA => Butanoyl-CoA. Butanoyl-CoA + NAD+ <=> Crotonoyl-CoA + NADH + H+ (R01171, EC 1.3.1.44). Catalysed by enoyl-[acyl-carrier protein] reductase / trans-2-enoyl-CoA reductase (NAD+): HORIV_49600, HORIV_49610.
  (S)-3-Hydroxybutanoyl-CoA <=> Acetoacetyl-CoA. (S)-3-Hydroxybutanoyl-CoA + NADP+ <=> Acetoacetyl-CoA + NADPH + H+ (R01976, EC 1.1.1.157). Catalysed by 3-hydroxybutyryl-CoA dehydrogenase: HORIV_17920, HORIV_34000, HORIV_70180, HORIV_71540.
  2-Oxoglutarate => Succinyl-CoA. 2-Oxoglutarate + CoA + NAD+ <=> Succinyl-CoA + CO2 + NADH + H+ (R08549, EC 1.2.1.105). Catalysed by 2-oxoglutarate dehydrogenase E1 component: HORIV_18720; dihydrolipoyl dehydrogenase: lpdG; 2-oxoglutarate dehydrogenase E2 component (dihydrolipoamide succinyltransferase): HORIV_18760.
  alpha-D-Glucose 6-phosphate <=> beta-D-Fructose 6-phosphate (R02740, EC 5.3.1.9). Catalysed by glucose-6-phosphate isomerase: HORIV_24420, HORIV_41930.
  L-Serine => Ammonia + Pyruvate. L-Serine <=> Pyruvate + Ammonia (R00220, EC 4.3.1.17, 4.3.1.19). Catalysed by L-serine dehydratase: HORIV_51320, HORIV_66150; threonine dehydratase: HORIV_00400, HORIV_61640.
  Formate => CO2. Formate + NAD+ <=> H+ + CO2 + NADH (R00519, EC 1.17.1.9). Catalysed by formate dehydrogenase major subunit: HORIV_60970, HORIV_66410, HORIV_66420; formate dehydrogenase iron-sulfur subunit: HORIV_60960, HORIV_67700; formate dehydrogenase subunit delta: HORIV_67780; formate dehydrogenase subunit gamma: HORIV_60930, HORIV_60950, HORIV_67680; formate dehydrogenase beta subunit: HORIV_66470.
  D-Gluconic acid => 6-Phospho-D-gluconate. ATP + D-Gluconic acid <=> ADP + 6-Phospho-D-gluconate (R01737, EC 2.7.1.12). Catalysed by gluconokinase: idnK (HORIV_18090).
  Formaldehyde => Formate. S-Formylglutathione + H2O <=> Formate + Glutathione (R00527, EC 3.1.2.12). Catalysed by S-formylglutathione hydrolase: HORIV_51250.
  Formaldehyde => Formate. Formaldehyde + NAD+ + H2O <=> Formate + NADH + H+ (R00604, EC 1.2.1.46). Catalysed by glutathione-independent formaldehyde dehydrogenase: fdh (HORIV_66480).
  Formaldehyde => Formate. S-(Hydroxymethyl)glutathione + NAD+ <=> S-Formylglutathione + NADH + H+ (R06983, EC 1.1.1.284). Catalysed by S-(hydroxymethyl)glutathione dehydrogenase / alcohol dehydrogenase: HORIV_51260, HORIV_51270.
  D-Glucono-1,5-lactone => D-Gluconic acid. D-Glucono-1,5-lactone + H2O <=> D-Gluconic acid (R01519, EC 3.1.1.17). Catalysed by gluconolactonase: HORIV_46330.

## Modules complete in this genome
  Citrate cycle, first carbon oxidation, oxaloacetate => 2-oxoglutarate (M00010)
  Citrate cycle, second carbon oxidation, 2-oxoglutarate => oxaloacetate (M00011)
  Glyoxylate cycle (M00012)
  Glycolysis, core module involving three-carbon compounds (M00002)
  PRPP biosynthesis, ribose-5P => PRPP (M00005)
  Citrate cycle (TCA cycle, Krebs cycle) (M00009)
  Glycine cleavage system (M00621)
  Phosphate acetyltransferase-acetate kinase pathway, acetyl-CoA => acetate (M00579)
  CAM (Crassulacean acid metabolism), dark (M00168)
  Pyruvate oxidation, pyruvate => acetyl-CoA (M00307)
  Methylcitrate cycle (M00982)
